Path2Models BMID000000141983: Inositol phosphate metabolism
Organism: Shewanella sp. (strain MR-7)
7 reactions and 9 genes.
The model assigns no subsystems; reactions are grouped by the KEGG pathway of their KEGG reaction, so a group may be only a fragment of its pathway. Arrows are two-way because the pipeline did not curate directions.

1. D-glyceraldehyde-3-phosphate aldose-ketose-isomerase, EC 5.3.1.1
   glycerone phosphate <-> D-glyceraldehyde 3-phosphate  (intracellular)
   Genes: Shewmr7_1087 or MetaCyc_GHW6_1125_MONOMER

2. 1D-myo-Inositol 3-phosphate phosphohydrolase, EC 3.1.3.25
   H2O + 1D-myo-inositol 3-phosphate(2-) <-> myo-inositol + phosphate  (intracellular)
   Genes: Shewmr7_1815

3. 1D-myo-Inositol 4-phosphate phosphohydrolase, EC 3.1.3.25
   H2O + 1D-myo-inositol 4-phosphate(2-) <-> myo-inositol + phosphate  (intracellular)
   Genes: Shewmr7_1815

4. 1D-myo-Inositol 1-phosphate phosphohydrolase, EC 3.1.3.25
   H2O + 1D-myo-inositol 1-phosphate(2-) <-> myo-inositol + phosphate  (intracellular)
   Genes: Shewmr7_1815 or MetaCyc_GHW6_1901_MONOMER

5. myo-Inositol-hexakisphosphate 3-phosphohydrolase, EC 3.1.3.62, 3.1.3.8
   H2O + 1D-myo-inositol hexakisphosphate <-> 1D-myo-inositol 1,2,4,5,6-pentakisphosphate(10-) + phosphate  (intracellular)
   Genes: Shewmr7_1892 or MetaCyc_GHW6_1978_MONOMER

6. 3-Oxopropanoate:NAD+ oxidoreductase (decarboxylating, CoA-acetylating), EC 1.2.1.-, 1.2.1.18, 1.2.1.27
   CoA + 3-oxopropanoate + NAD(+) <-> NADH(2-) + CO(2) + acetyl-CoA(4-)  (intracellular)
   Genes: Shewmr7_2663 or Shewmr7_3010 or MetaCyc_GHW6_3129_MONOMER

7. 3-Oxopropanoate:NADP+ oxidoreductase (decarboxylating, CoA-acetylating), EC 1.2.1.-, 1.2.1.18
   CO(2) + acetyl-CoA(4-) + NADPH <-> CoA + 3-oxopropanoate + NADP(+)  (intracellular)
   Genes: Shewmr7_2663 or Shewmr7_3010

Genes: Shewmr7_1087, MetaCyc_GHW6_1125_MONOMER, Shewmr7_2663, Shewmr7_3010, MetaCyc_GHW6_3129_MONOMER, Shewmr7_1815, Shewmr7_1892, MetaCyc_GHW6_1978_MONOMER, MetaCyc_GHW6_1901_MONOMER